One subsystem of Model Exported from COBRA Toolbox (duartetorreserick/Genome-scale_metabolic_reconstruction), a genome-scale metabolic model of an organism or community that the file does not name: 6 reactions and 11 genes.
The model file names no subsystems; reactions are grouped by the subsystem or pathway that their identifiers have in BiGG, VMH, KEGG or MetaCyc, so a group may be only a fragment of its pathway.

1. D-mannose-6-phosphate aldose-ketose-isomerase, EC 5.3.1.8
   D-mannopyranose 6-phosphate <-> beta-D-fructofuranose 6-phosphate  (cytosol)
   Genes: G_PHVUL.008G006200
   Rhea 12359; KEGG R00772

2. alpha-D-Glucose 1-phosphate 1,6-phosphomutase, EC 5.4.2.2
   alpha-D-glucopyranose 1-phosphate <-> D-glucopyranose 6-phosphate  (cytosol)
   Genes: G_PHVUL.002G096000 or G_PHVUL.002G318400 or G_PHVUL.007G094900 or G_PHVUL.007G064900
   Rhea 23539; KEGG R00959

3. UTP:alpha-D-glucose-1-phosphate uridylyltransferase, EC 2.7.7.64, 2.7.7.9
   H+ + alpha-D-glucopyranose 1-phosphate + UTP -> diphosphate + UDP-alpha-D-glucose  (cytosol)
   Genes: G_PHVUL.009G117800 or G_PHVUL.008G240600 or G_PHVUL.001G244900 or G_PHVUL.009G130500
   Rhea 19892; KEGG R00289

4. rxn04865
   GDP-4-dehydro-alpha-D-rhamnose -> GDP-4-dehydro-6-deoxy-beta-L-galactose  (cytosol)
   Genes: G_PHVUL.008G090200
   KEGG R07059

5. FCLREDUCT-RXN
   H+ + NADPH + GDP-4-dehydro-6-deoxy-beta-L-galactose -> NADP+ + GDP-beta-L-fucose  (cytosol)
   Genes: G_PHVUL.008G090200
   KEGG R07060

6. D-Mannose 6-phosphate 1,6-phosphomutase, EC 5.4.2.8
   D-mannopyranose 6-phosphate -> alpha-D-mannose 1-phosphate  (cytosol)
   Genes: G_PHVUL.008G068100 or G_PHVUL.007G094900 or G_PHVUL.002G096000
   Rhea 11143; KEGG R01818

Subsystem: colanic acid building blocks biosynthesis